Galactose metabolism - Prosthecochloris sp. CIB 2401
KEGG pathway proc00052
Organism: Prosthecochloris sp. CIB 2401 (Prokaryotes > Bacteria > Chlorobiota > Prosthecochloris)
The steps and any description are KEGG's general ones. This genome's genes are matched to them by orthology.
Class: Metabolism > Carbohydrate metabolism

Reactions
- UDP-alpha-D-galactose <=> UDP-glucose. UDP-glucose <=> UDP-alpha-D-galactose (R00291, EC 5.1.3.2). Catalysed by UDP-glucose 4-epimerase: galE_2 (Ptc2401_02265).
- D-Tagatose 6-phosphate <=> D-Tagatose 1,6-bisphosphate. D-Tagatose 6-phosphate + ATP <=> D-Tagatose 1,6-bisphosphate + ADP (R03236, EC 2.7.1.11). Catalysed by 6-phosphofructokinase 1: pfkA1 (Ptc2401_00571).
- D-Tagatose 6-phosphate <=> D-Tagatose 1,6-bisphosphate. CTP + D-Tagatose 6-phosphate <=> CDP + D-Tagatose 1,6-bisphosphate (R03237, EC 2.7.1.11). Catalysed by 6-phosphofructokinase 1: pfkA1.
- D-Tagatose 6-phosphate <=> D-Tagatose 1,6-bisphosphate. UTP + D-Tagatose 6-phosphate <=> UDP + D-Tagatose 1,6-bisphosphate (R03238, EC 2.7.1.11). Catalysed by 6-phosphofructokinase 1: pfkA1.
- D-Tagatose 6-phosphate <=> D-Tagatose 1,6-bisphosphate. ITP + D-Tagatose 6-phosphate <=> IDP + D-Tagatose 1,6-bisphosphate (R03239, EC 2.7.1.11). Catalysed by 6-phosphofructokinase 1: pfkA1.
- alpha-D-Glucose <=> alpha-D-Glucose 6-phosphate. ATP + alpha-D-Glucose <=> ADP + alpha-D-Glucose 6-phosphate (R01786, EC 2.7.1.2). Catalysed by glucokinase: glcK (Ptc2401_02071).
- D-Glucose 1-phosphate <=> alpha-D-Glucose 6-phosphate (R00959, EC 5.4.2.2). Catalysed by phosphoglucomutase: pgm (Ptc2401_00993).
